638_or_mb1_mdr_rdr_dp_mb2_lib_bz_fix (JorgeAEP/JorgeEspejel_MasterThesis): Alanine and Aspartate Metabolism
Organism: an organism or community that the file does not name
5 reactions and 7 genes.
The model file names no subsystems; reactions are grouped by the subsystem or pathway that their identifiers have in BiGG, VMH, KEGG or MetaCyc, so a group may be only a fragment of its pathway.

- L-Alanine <-> D-Alanine in the cytosol. Alanine racemase (EC 5.1.1.1), encoded by PIEJJB_00882 or PIEJJB_03058.
- 2-Oxoglutarate + L-Alanine <-> L-Glutamate + Pyruvate in the cytosol. L-alanine transaminase (EC 2.6.1.2), encoded by PIEJJB_01173 or PIEJJB_02736.
- 2-Oxoglutarate + L-Aspartate <-> L-Glutamate + Oxaloacetate in the cytosol. Aspartate transaminase (EC 2.6.1.1), encoded by PIEJJB_02988.
- L-Aspartate + ATP + L-Glutamine + H2O -> AMP + L-Asparagine + L-Glutamate + H+ + Diphosphate in the cytosol. Asparagine synthase (glutamine-hydrolysing) (EC 6.3.5.4), encoded by PIEJJB_02271.
- L-Aspartate + H2O + O2 -> Hydrogen peroxide + Ammonium + Oxaloacetate in the cytosol. L-aspartate oxidase (EC 1.4.3.16, 1.4.3.2), encoded by PIEJJB_01374.